Biopterin metabolism in an organism or community that the file does not name
Subsystem of Genome-scale metabolic model for hepatocytes, iHepatocytes2322 (RyanYip-Kat/scCompass), a genome-scale metabolic model of an organism or community that the file does not name. It holds 26 reactions.

reaction | equation | compartment | EC | gene rule | PMID
HMR_4160 | GTP + H2O → 6-[(1S,2R)-1,2-dihydroxy-3-triphosphooxypropyl]-7,8-dihydropterin + formate | cytosol | 3.5.4.16 | - | -
HMR_4163 | 6-[(1S,2R)-1,2-dihydroxy-3-triphosphooxypropyl]-7,8-dihydropterin → 6-pyruvoyltetrahydropterin + triphosphate | cytosol | 4.2.3.12 | - | -
HMR_4165 | 6-pyruvoyltetrahydropterin + 2 H+ + 2 NADPH ⇌ 2 NADP+ + tetrahydrobiopterin | cytosol | 1.1.1.153 | - | -
HMR_4523 | dihydrobiopterin + H+ + NADPH ⇌ NADP+ + tetrahydrobiopterin | cytosol | 1.5.1.34 | - | -
HMR_4166 | 6-pyruvoyltetrahydropterin + H+ + NADPH → 6-lactoyl-5,6,7,8-tetrahydropterin + NADP+ | cytosol | 1.1.1.153, 1.1.1.220 | - | -
HMR_4167 | 6-lactoyl-5,6,7,8-tetrahydropterin + H+ + NADPH → NADP+ + tetrahydrobiopterin | cytosol | 1.1.1.153 | - | -
2-Amino-4-Hydroxy-6- (Erythro-1, 2, 3-Trihydroxypropyl) Dihydropteridine Triphosphate Phosphohydrolase (Alkaline Optimum) | 6-[(1S,2R)-1,2-dihydroxy-3-triphosphooxypropyl]-7,8-dihydropterin + 3 H2O → dihydroneopterin + 3 Pi | cytosol | 3.1.3.1 | - | -
HMR_4817 | 2,5-diamino-6-(5-triphosphoryl-3,4-trihydroxy-2-oxopentyl)-amino-4-oxopyrimidine ⇌ 6-[(1S,2R)-1,2-dihydroxy-3-triphosphooxypropyl]-7,8-dihydropterin + H2O | cytosol | 3.5.4.16 | - | -
HMR_4833 | 2,5-diaminopyrimidine nucleoside triphosphate + formate ⇌ formamidopyrimidine nucleoside triphosphate + H2O | cytosol | 3.5.4.16 | - | -
HMR_4162 | GTP + H2O → 6-[(1S,2R)-1,2-dihydroxy-3-triphosphooxypropyl]-7,8-dihydropterin + formate | nucleus | 3.5.4.16 | - | -
HMR_4818 | 2,5-diamino-6-(5-triphosphoryl-3,4-trihydroxy-2-oxopentyl)-amino-4-oxopyrimidine ⇌ 6-[(1S,2R)-1,2-dihydroxy-3-triphosphooxypropyl]-7,8-dihydropterin + H2O | nucleus | 3.5.4.16 | - | -
HMR_8738 | 6-[(1S,2R)-1,2-dihydroxy-3-triphosphooxypropyl]-7,8-dihydropterin → 6-pyruvoyltetrahydropterin + triphosphate | nucleus | 4.2.3.12 | - | -
HMR_8739 | 6-pyruvoyltetrahydropterin + 2 H+ + 2 NADPH → 2 NADP+ + tetrahydrobiopterin | nucleus | 1.1.1.153 | - | -
HMR_4834 | 2,5-diaminopyrimidine nucleoside triphosphate + formate ⇌ formamidopyrimidine nucleoside triphosphate + H2O | nucleus | 3.5.4.16 | - | -
HMR_4169 | GTP + H2O → formamidopyrimidine nucleoside triphosphate | cytosol | 3.5.4.16 | - | -
HMR_4170 | GTP + H2O → formamidopyrimidine nucleoside triphosphate | nucleus | 3.5.4.16 | - | -
HMR_4539 | 4alpha-hydroxytetrahydrobiopterin ⇌ H2O + O2-4a-cyclic-tetrahydrobiopterin | cytosol | 4.2.1.96 | - | -
HMR_4541 | O2-4a-cyclic-tetrahydrobiopterin ⇌ quinonoid dihydrobiopterin | cytosol | 4.2.1.96 | - | -
HMR_4543 | 4alpha-hydroxytetrahydrobiopterin ⇌ H2O + quinonoid dihydrobiopterin | cytosol | 4.2.1.96 | - | -
HMR_4540 | 4alpha-hydroxytetrahydrobiopterin ⇌ H2O + O2-4a-cyclic-tetrahydrobiopterin | nucleus | 4.2.1.96 | - | -
HMR_4542 | O2-4a-cyclic-tetrahydrobiopterin ⇌ quinonoid dihydrobiopterin | nucleus | 4.2.1.96 | - | -
HMR_4544 | 4alpha-hydroxytetrahydrobiopterin ⇌ H2O + quinonoid dihydrobiopterin | nucleus | 4.2.1.96 | - | -
HMR_4835 | 2,5-diamino-6-(5-triphosphoryl-3,4-trihydroxy-2-oxopentyl)-amino-4-oxopyrimidine ⇌ 2,5-diaminopyrimidine nucleoside triphosphate | cytosol | 3.5.4.16 | - | -
HMR_4836 | 2,5-diamino-6-(5-triphosphoryl-3,4-trihydroxy-2-oxopentyl)-amino-4-oxopyrimidine ⇌ 2,5-diaminopyrimidine nucleoside triphosphate | nucleus | 3.5.4.16 | - | -
HMR_8538 | 4alpha-hydroxytetrahydrobiopterin → dihydrobiopterin + H2O | cytosol | 4.2.1.96 | - | -
HMR_8740 | 5-methyl-THF + dihydrobiopterin → 5,10-methylene-THF + tetrahydrobiopterin | cytosol | - | - | -